# Cardiolipin Biosynthesis CL(i-13:0/i-14:0/i-17:0/a-21:0) (SMP0057741, PW058666)

Organism: Homo sapiens
Category: Disease

## Summary
Cardiolipin (CL) is an important component of the inner mitochondrial membrane where it constitutes about 20% of the total lipid composition. It is essential for the optimal function of numerous enzymes that are involved in mitochondrial energy metabolism. (Wikipedia) Cardiolipin biosynthesis occurs mainly in the mitochondria, but there also exists an alternative synthesis route for CDP-diacylglycerol that takes place in the endoplasmic reticulum. This second route may supplement this pathway. All membrane-localized enzymes are coloured dark green in the image. First, dihydroxyacetone phosphate (or glycerone phosphate) from glycolysis is used by the cytosolic enzyme glycerol-3-phosphate dehydrogenase [NAD(+)] to synthesize sn-glycerol 3-phosphate. Second, the mitochondrial outer membrane enzyme glycerol-3-phosphate acyltransferase esterifies an acyl-group to the sn-1 position of sn-glycerol 3-phosphate to form 1-acyl-sn-glycerol 3-phosphate (lysophosphatidic acid or LPA). Third, the enzyme 1-acyl-sn-glycerol-3-phosphate acyltransferase converts LPA into phosphatidic acid (PA or 1,2-diacyl-sn-glycerol 3-phosphate) by esterifying an acyl-group to the sn-2 position of the glycerol backbone. PA is then transferred to the inner mitochondrial membrane to continue cardiolipin synthesis. Fourth, magnesium-dependent phosphatidate cytidylyltransferase catalyzes the conversion of PA into CDP-diacylglycerol. Fifth, CDP-diacylglycerol--glycerol-3-phosphate 3-phosphatidyltransferase synthesizes phosphatidylglycerophosphate (PGP). Sixth, phosphatidylglycerophosphatase and protein-tyrosine phosphatase dephosphorylates PGP to form phosphatidylglycerol (PG). Last, cardiolipin synthase catalyzes the synthesis of cardiolipin by transferring a phosphatidyl group from a second CDP-diacylglycerol to PG. It requires a divalent metal cation cofactor. Newly synthesized cardiolipins undergo remodeling, a process carried out by the enzyme tafazzin. A mutated tafazzin gene disrupts this post-synthetic remodeling and causes Barth syndrome (BTHS), an X-linked human disease (PMID: 16973164). BTHS patients seem to lack acyl specificity and consequently, many potential cardiolipin species can exist (PMID: 16226238).

## Proteins
Phosphatidate cytidylyltransferase 2 (CDS2, O95674); Cardiolipin synthase (CRLS1, Q9UJA2); CDP-diacylglycerol--glycerol-3-phosphate 3-phosphatidyltransferase, mitochondrial (PGS1, Q32NB8); Glycerol-3-phosphate acyltransferase 1, mitochondrial (GPAM, Q9HCL2); Glycerol-3-phosphate dehydrogenase [NAD(+)], cytoplasmic (GPD1, P21695); Phosphatidylglycerophosphatase and protein-tyrosine phosphatase 1 (PTPMT1, Q8WUK0); 1-acyl-sn-glycerol-3-phosphate acyltransferase epsilon (AGPAT5, Q9NUQ2)

## Metabolites
CDP-DG(i-13:0/i-14:0); CDP-DG(i-17:0/a-21:0); CL(i-13:0/i-14:0/i-17:0/a-21:0); Coenzyme A; Cytidine monophosphate; Cytidine triphosphate; Dihydroxyacetone phosphate; Glycerol 3-phosphate; Hydrogen Ion; Isotetradecanoyl-CoA; Isotridecanoyl-CoA; LPA(i-13:0/0:0); NAD; NADH; PA(i-13:0/i-14:0); PG(i-13:0/i-14:0); PGP(i-13:0/i-14:0); Phosphate; Pyrophosphate; Water

## Reactions
1. NADH + Dihydroxyacetone phosphate + Hydrogen Ion => NAD + Glycerol 3-phosphate; enzyme: Glycerol-3-phosphate dehydrogenase [NAD(+)], cytoplasmic (GPD1)
2. Isotridecanoyl-CoA + Glycerol 3-phosphate => Coenzyme A + LPA(i-13:0/0:0); enzyme: Glycerol-3-phosphate acyltransferase 1, mitochondrial (GPAM)
3. LPA(i-13:0/0:0) + Isotetradecanoyl-CoA => Coenzyme A + PA(i-13:0/i-14:0); enzyme: 1-acyl-sn-glycerol-3-phosphate acyltransferase epsilon (AGPAT5)
4. Cytidine triphosphate + PA(i-13:0/i-14:0) => CDP-DG(i-13:0/i-14:0) + Pyrophosphate; enzyme: Phosphatidate cytidylyltransferase 2 (CDS2); EC 2.7.7.41
5. CDP-DG(i-13:0/i-14:0) + Glycerol 3-phosphate => Cytidine monophosphate + PGP(i-13:0/i-14:0); enzyme: CDP-diacylglycerol--glycerol-3-phosphate 3-phosphatidyltransferase, mitochondrial (PGS1); EC 2.7.8.5
6. Water + PGP(i-13:0/i-14:0) => Phosphate + PG(i-13:0/i-14:0); enzyme: Phosphatidylglycerophosphatase and protein-tyrosine phosphatase 1 (PTPMT1)
7. CDP-DG(i-17:0/a-21:0) + PG(i-13:0/i-14:0) => Cytidine monophosphate + CL(i-13:0/i-14:0/i-17:0/a-21:0); enzyme: Cardiolipin synthase (CRLS1)

## Linked pathways
Glycolysis via Dihydroxyacetone phosphate

## References
PMID 16678169, PMID 21173190, PMID 22409430, PMID 18238778, PMID 16460752, PMID 24549054, PMID 7772607, PMID 14702039, PMID 17974005